Carbon fixation pathways in prokaryotes in Synechococcus sp. (strain JA-2-3B'a(2-13))
Subsystem of Path2Models BMID000000140424, a genome-scale metabolic model of Synechococcus sp. (strain JA-2-3B'a(2-13)). It holds 15 reactions and 23 genes.
The model assigns no subsystems; reactions are grouped by the KEGG pathway of their KEGG reaction, so a group may be only a fragment of its pathway. Arrows are two-way because the pipeline did not curate directions.

1. isocitrate hydro-lyase (cis-aconitate-forming), EC 4.2.1.3
   H2O + cis-aconitate(3-) <=> isocitrate(3-)  (intracellular)
   Genes: CYB_1587

2. Isocitrate:NADP+ oxidoreductase (decarboxylating), EC 1.1.1.42
   CO(2) + 2-oxoglutarate + NADPH <=> NADP(+) + isocitrate(3-)  (intracellular)
   Genes: CYB_1678

3. 5,10-methylenetetrahydrofolate:NADP+ oxidoreductase, EC 1.5.1.5
   (6R)-5,10-methylenetetrahydrofolate + NADP(+) <=> (6R)-5,10-methenyltetrahydrofolate + NADPH  (intracellular)
   Genes: CYB_0090

4. 5,10-Methenyltetrahydrofolate 5-hydrolase (decyclizing), EC 3.5.4.9, 6.3.4.3
   H2O + (6R)-5,10-methenyltetrahydrofolate <=> H(+) + 10-formyltetrahydrofolate(2-)  (intracellular)
   Genes: CYB_0090

5. Formate:tetrahydrofolate ligase (ADP-forming), EC 3.5.4.9, 6.3.4.3
   ATP + formate + (6S)-5,6,7,8-tetrahydrofolate <=> 10-formyltetrahydrofolate(2-) + ADP + phosphate  (intracellular)
   Genes: CYB_0901 or CYB_2851

6. citrate hydro-lyase (cis-aconitate-forming), EC 4.2.1.3, 4.2.1.4
   H2O + cis-aconitate(3-) <=> citrate  (intracellular)
   Genes: CYB_1587

7. acetyl-CoA:oxaloacetate C-acetyltransferase [(pro-S)-carboxymethyl-forming, ADP-phosphorylating], EC 2.3.3.8, 4.1.3.6
   CoA + citrate + ATP <=> acetyl-CoA(4-) + oxaloacetate + ADP + phosphate  (intracellular)
   Genes: CYB_1908

8. Acetyl-CoA:carbon-dioxide ligase (ADP-forming), EC 6.4.1.2
   H(+) + malonyl-CoA(5-) + ADP + phosphate <=> acetyl-CoA(4-) + ATP + bicarbonate  (intracellular)
   Genes: CYB_0436 or CYB_1391 or CYB_2665 or CYB_2755

9. pyruvate:ferredoxin 2-oxidoreductase (CoA-acetylating), EC 1.2.7.-, 1.2.7.1
   H(+) + CO(2) + reduced ferredoxin + acetyl-CoA(4-) <=> CoA + oxidized ferredoxin + pyruvate  (intracellular)
   Genes: CYB_0245 or CYB_0299 or CYB_0749 or CYB_1116 or CYB_1765

10. 2-oxoglutarate:ferredoxin oxidoreductase (decarboxylating), EC 1.2.7.3
   2 H(+) + CO(2) + 2 reduced ferredoxin + succinyl-CoA(5-) <=> CoA + 2 oxidized ferredoxin + 2-oxoglutarate  (intracellular)
   Genes: CYB_0749

11. ATP:pyruvate,water phosphotransferase, EC 2.7.9.2
   H2O + pyruvate + ATP <=> 2 H(+) + AMP + phosphoenolpyruvate + phosphate  (intracellular)
   Genes: CYB_1115 or CYB_1545 or CYB_2384

12. phosphate:oxaloacetate carboxy-lyase (adding phosphate;phosphoenolpyruvate-forming), EC 4.1.1.31
   H(+) + oxaloacetate + phosphate <=> CO(2) + H2O + phosphoenolpyruvate  (intracellular)
   Genes: CYB_1842

13. ATP:acetate phosphotransferase, EC 2.7.2.1, 2.7.2.15
   acetyl phosphate(2-) + ADP <=> acetate + ATP  (intracellular)
   Genes: CYB_1384

14. Succinate:(acceptor) oxidoreductase, EC 1.3.5.1, 1.3.99.1
   H(+) + succinate(2-) + FAD <=> H(+) + FADH2 + fumarate(2-)  (intracellular)
   Genes: CYB_2127 or CYB_2507

15. (S)-malate hydro-lyase (fumarate-forming), EC 4.2.1.2
   H2O + fumarate(2-) <=> (S)-malate  (intracellular)
   Genes: CYB_0526